KBase model GCF_000147695.2: Nicotinate and nicotinamide metabolism
Organism: Thermoanaerobacter wiegelii Rt8.B1
13 reactions and 7 genes.
The model file names no subsystems; reactions are grouped by the subsystem or pathway that their identifiers have in BiGG, VMH, KEGG or MetaCyc, so a group may be only a fragment of its pathway.

1. Nicotinamide ribonucleotide phosphohydrolase, EC 3.1.3.5
   H2O + Nicotinamide ribonucleotide → Phosphate + N-Ribosylnicotinamide  (cytosol)
   Genes: THEWI_RS01960
   KEGG R02323

2. N-Ribosylnicotinamide:orthophosphate ribosyltransferase, EC 2.4.2.1
   Phosphate + N-Ribosylnicotinamide ⇌ H+ + Nicotinamide + Ribose 1-phosphate  (cytosol)
   Genes: THEWI_RS08385
   KEGG R02294

3. Nicotinamide amidohydrolase, EC 3.5.1.19, 3.5.1.4
   H2O + Nicotinamide → NH3 + Niacin  (cytosol)
   Genes: THEWI_RS09020
   KEGG R01268

4. Nicotinate D-ribonucleoside:orthophosphate ribosyltransferase, EC 2.4.2.1
   Phosphate + Nicotinate D-ribonucleoside ⇌ H+ + Niacin + Ribose 1-phosphate  (cytosol)
   Genes: THEWI_RS08385
   KEGG R02295

5. Nicotinate D-ribonucleotide:diphosphate phosphoribosyltransferase, EC 2.4.2.11
   PPi + Nicotinate ribonucleotide ⇌ PRPP + Niacin  (cytosol)
   Genes: THEWI_RS04760
   KEGG R01724

6. Nicotinate-nucleotide:pyrophosphate phosphoribosyltransferase (carboxylating), EC 2.4.2.19
   H+ + PRPP + Quinolinate → CO2 + PPi + Nicotinate ribonucleotide  (cytosol)
   KEGG R03348

7. Nicotinate D-ribonucleotide phosphohydrolase, EC 3.1.3.5
   H2O + Nicotinate ribonucleotide → Phosphate + Nicotinate D-ribonucleoside  (cytosol)
   Genes: THEWI_RS01960
   KEGG R03346

8. ATP:nicotinamide-nucleotide adenylyltransferase, EC 2.7.7.1, 2.7.7.18
   ATP + Nicotinate ribonucleotide ⇌ PPi + Deamido-NAD  (cytosol)
   Genes: THEWI_RS04985
   KEGG R03005

9. Deamido-NAD+:L-glutamine amido-ligase (AMP-forming), EC 6.3.5.1
   H2O + ATP + L-Glutamine + Deamido-NAD → NAD + PPi + AMP + L-Glutamate + 2 H+  (cytosol)
   Genes: THEWI_RS03745
   KEGG R00257

10. deamido-NAD+:ammonia ligase (AMP-forming), EC 6.3.1.5, 6.3.5.1
   ATP + NH3 + Deamido-NAD → NAD + PPi + AMP + 2 H+  (cytosol)
   Genes: THEWI_RS03745
   KEGG R00189

11. ATP:NAD+ 2'-phosphotransferase, EC 2.7.1.23
   ATP + NAD ⇌ NADP + ADP + H+  (cytosol)
   Genes: THEWI_RS06215
   KEGG R00104

12. L-aspartate:oxygen oxidoreductase, EC 1.4.3.16
   O2 + L-Aspartate → H2O2 + H+ + Iminoaspartate  (cytosol)
   KEGG R00481

13. glycerone phosphate:iminosuccinate alkyltransferase (cyclizing), EC 2.5.1.72
   Glycerone-phosphate + Iminoaspartate → 2 H2O + Phosphate + Quinolinate  (cytosol)
   KEGG R04292

Genes: THEWI_RS01960, THEWI_RS03745, THEWI_RS09020, THEWI_RS04985, THEWI_RS08385, THEWI_RS04760, THEWI_RS06215